657318.4 (emmamglass/PATHGENN): Nitrogen metabolism
Organism: Agathobacter rectalis DSM 17629
5 reactions and 15 genes.
The model file names no subsystems; reactions are grouped by the subsystem or pathway that their identifiers have in BiGG, VMH, KEGG or MetaCyc, so a group may be only a fragment of its pathway.
The model names genes by KEGG entries, such as ere:EUBREC_2604. These are probably homologs, not this organism's own genes.

1. ATP:carbamate phosphotransferase, EC 2.7.2.2
   Carbamate + ATP <=> ADP + Carbamoylphosphate  (cytosol)
   Genes: haxi:HAALTHF_04080n or ere:EUBREC_2604 or ert:EUR_03490 or ert:EUR_03500

2. reduced ferredoxin:dinitrogen oxidoreductase (ATP-hydrolysing), EC 1.18.6.1
   N2 + 8 Reducedferredoxin + 16 H2O + 16 ATP <=> 8 Oxidizedferredoxin + H2 + 16 ADP + 16 Phosphate + 2 NH3 + 6 H+  (cytosol)
   Genes: metf:CFE53_03355 or ceu:A7L45_06245 or dku:Desku_2205 or psa:PST_1326 or chd:Calhy_2145 or mig:Metig_1419

3. ethylnitronate:oxygen 2-oxidoreductase (nitrite-forming), EC 1.13.12.16
   Ethylnitronate + O2 + H+ + FMNH2 <=> H2O + FMN + Acetaldehyde + Nitrite  (cytosol)
   Genes: amic:Ami3637_09295 or ert:EUR_03020

4. ammonium-hydroxide:NADP+ oxidoreductase, EC 1.7.1.4
   Nitrite + 3 NADH + 4 H+ => NH4OH + H2O + 3 NAD  (cytosol)
   Genes: dsy:DSY1991

5. Hydroxylamine Reductase (Nadh), EC 1.7.1.10, 1.7.99.1
   Hydroxylamine + NADH + 2 H+ => H2O + NAD + NH3  (cytosol)
   Genes: cpy:Cphy_2846 or ert:EUR_04910

Genes: dsy:DSY1991, haxi:HAALTHF_04080n, ere:EUBREC_2604, ert:EUR_03490, ert:EUR_03500, metf:CFE53_03355, ceu:A7L45_06245, dku:Desku_2205, psa:PST_1326, chd:Calhy_2145, mig:Metig_1419, amic:Ami3637_09295, ert:EUR_03020, cpy:Cphy_2846, ert:EUR_04910